One subsystem of AGORA2 Kluyvera intermedia NBRC 102594 ATCC 33110, a genome-scale metabolic model of Kluyvera intermedia NBRC 102594 ATCC 33110, version 2.01: 3 reactions and 1 gene.
Reactions are grouped by the subsystem they have in other AGORA2 strains.

1. Myo-Inositol 1-Phosphatase, EC 3.1.3.25
   H2O + 1D-myo-inositol 1-phosphate(2-) => myo-inositol + phosphate  (cytoplasm)
   Genes: KIN01S_RS06260

2. Myo-Inositol 3-Phosphatase, EC 3.1.3.25
   H2O + 1D-myo-inositol 3-phosphate(2-) => myo-inositol + phosphate  (cytoplasm)
   Genes: KIN01S_RS06260

3. Myo-Inositol 4-Phosphatase, EC 3.1.3.25
   H2O + 1D-myo-inositol 4-phosphate(2-) => myo-inositol + phosphate  (cytoplasm)
   Genes: KIN01S_RS06260

Subsystem: Inositol phosphate metabolism